MCF7_ecModel_deletions_AcCoA (SysBioChalmers/EnzymeConstrained_humanModels): Carnitine shuttle (cytosolic)
Organism: Homo sapiens
106 reactions and 1 gene.

1. (No1)
   butyryl-CoA [cytosol] + L-carnitine [cytosol] + 0.00574384 prot_P50416 [extracellular] → CoA [cytosol] + O-butanoylcarnitine [cytosol]
   Genes: CPT1A

2. (reversible) (No1)
   CoA [cytosol] + O-butanoylcarnitine [cytosol] + 0.00574384 prot_P50416 [extracellular] → butyryl-CoA [cytosol] + L-carnitine [cytosol]
   Genes: CPT1A

3. (No1)
   (9E)-tetradecenoyl-CoA [cytosol] + L-carnitine [cytosol] + 0.00574384 prot_P50416 [extracellular] → CoA [cytosol] + tetradecenoylcarnitine(5) [cytosol]
   Genes: CPT1A

4. (reversible) (No1)
   CoA [cytosol] + tetradecenoylcarnitine(5) [cytosol] + 0.00574384 prot_P50416 [extracellular] → (9E)-tetradecenoyl-CoA [cytosol] + L-carnitine [cytosol]
   Genes: CPT1A

5. (No1)
   (7Z)-tetradecenoyl-CoA [cytosol] + L-carnitine [cytosol] + 0.00574384 prot_P50416 [extracellular] → CoA [cytosol] + tetradecenoylcarnitine(7) [cytosol]
   Genes: CPT1A

6. (reversible) (No1)
   CoA [cytosol] + tetradecenoylcarnitine(7) [cytosol] + 0.00574384 prot_P50416 [extracellular] → (7Z)-tetradecenoyl-CoA [cytosol] + L-carnitine [cytosol]
   Genes: CPT1A

7. (No1)
   5-tetradecenoyl-CoA [cytosol] + L-carnitine [cytosol] + 0.00574384 prot_P50416 [extracellular] → CoA [cytosol] + tetradecenoylcarnitine(9) [cytosol]
   Genes: CPT1A

8. (reversible) (No1)
   CoA [cytosol] + tetradecenoylcarnitine(9) [cytosol] + 0.00574384 prot_P50416 [extracellular] → 5-tetradecenoyl-CoA [cytosol] + L-carnitine [cytosol]
   Genes: CPT1A

9. (No1)
   7-hexadecenoyl-CoA [cytosol] + L-carnitine [cytosol] + 0.00574384 prot_P50416 [extracellular] → CoA [cytosol] + hexadecenoylcarnitine(9) [cytosol]
   Genes: CPT1A

10. (reversible) (No1)
   CoA [cytosol] + hexadecenoylcarnitine(9) [cytosol] + 0.00574384 prot_P50416 [extracellular] → 7-hexadecenoyl-CoA [cytosol] + L-carnitine [cytosol]
   Genes: CPT1A

11. (No1)
   (10Z)-heptadecenoyl-CoA [cytosol] + L-carnitine [cytosol] + 0.00574384 prot_P50416 [extracellular] → CoA [cytosol] + heptadecenoylcarnitine(7) [cytosol]
   Genes: CPT1A

12. (reversible) (No1)
   CoA [cytosol] + heptadecenoylcarnitine(7) [cytosol] + 0.00574384 prot_P50416 [extracellular] → (10Z)-heptadecenoyl-CoA [cytosol] + L-carnitine [cytosol]
   Genes: CPT1A

13. (No1)
   9-heptadecenoyl-CoA [cytosol] + L-carnitine [cytosol] + 0.00574384 prot_P50416 [extracellular] → CoA [cytosol] + heptadecenoylcarnitine(8) [cytosol]
   Genes: CPT1A

14. (reversible) (No1)
   CoA [cytosol] + heptadecenoylcarnitine(8) [cytosol] + 0.00574384 prot_P50416 [extracellular] → 9-heptadecenoyl-CoA [cytosol] + L-carnitine [cytosol]
   Genes: CPT1A

15. (No1)
   (13Z)-octadecenoyl-CoA [cytosol] + L-carnitine [cytosol] + 0.00574384 prot_P50416 [extracellular] → CoA [cytosol] + octadecenoylcarnitine(5) [cytosol]
   Genes: CPT1A

16. (reversible) (No1)
   CoA [cytosol] + octadecenoylcarnitine(5) [cytosol] + 0.00574384 prot_P50416 [extracellular] → (13Z)-octadecenoyl-CoA [cytosol] + L-carnitine [cytosol]
   Genes: CPT1A

17. (No1)
   (9E)-octadecenoyl-CoA [cytosol] + L-carnitine [cytosol] + 0.00574384 prot_P50416 [extracellular] → (9E)-octadecenoylcarnitine [cytosol] + CoA [cytosol]
   Genes: CPT1A

18. (reversible) (No1)
   (9E)-octadecenoylcarnitine [cytosol] + CoA [cytosol] + 0.00574384 prot_P50416 [extracellular] → (9E)-octadecenoyl-CoA [cytosol] + L-carnitine [cytosol]
   Genes: CPT1A

19. (No1)
   (7Z)-octadecenoyl-CoA [cytosol] + L-carnitine [cytosol] + 0.00574384 prot_P50416 [extracellular] → CoA [cytosol] + octadecenoylcarnitine(11) [cytosol]
   Genes: CPT1A

20. (reversible) (No1)
   CoA [cytosol] + octadecenoylcarnitine(11) [cytosol] + 0.00574384 prot_P50416 [extracellular] → (7Z)-octadecenoyl-CoA [cytosol] + L-carnitine [cytosol]
   Genes: CPT1A

21. (No1)
   (6Z,9Z)-octadecadienoyl-CoA [cytosol] + L-carnitine [cytosol] + 0.00574384 prot_P50416 [extracellular] → (6Z,9Z)-octadecadienoylcarnitine [cytosol] + CoA [cytosol]
   Genes: CPT1A

22. (reversible) (No1)
   (6Z,9Z)-octadecadienoylcarnitine [cytosol] + CoA [cytosol] + 0.00574384 prot_P50416 [extracellular] → (6Z,9Z)-octadecadienoyl-CoA [cytosol] + L-carnitine [cytosol]
   Genes: CPT1A

23. (No1)
   (13Z)-eicosenoyl-CoA [cytosol] + L-carnitine [cytosol] + 0.00574384 prot_P50416 [extracellular] → CoA [cytosol] + eicosenoylcarnitine(7) [cytosol]
   Genes: CPT1A

24. (reversible) (No1)
   CoA [cytosol] + eicosenoylcarnitine(7) [cytosol] + 0.00574384 prot_P50416 [extracellular] → (13Z)-eicosenoyl-CoA [cytosol] + L-carnitine [cytosol]
   Genes: CPT1A

25. (No1)
   (11Z)-eicosenoyl-CoA [cytosol] + L-carnitine [cytosol] + 0.00574384 prot_P50416 [extracellular] → CoA [cytosol] + eicosenoylcarnitine(9) [cytosol]
   Genes: CPT1A

26. (reversible) (No1)
   CoA [cytosol] + eicosenoylcarnitine(9) [cytosol] + 0.00574384 prot_P50416 [extracellular] → (11Z)-eicosenoyl-CoA [cytosol] + L-carnitine [cytosol]
   Genes: CPT1A

27. (No1)
   9-eicosenoyl-CoA [cytosol] + L-carnitine [cytosol] + 0.00574384 prot_P50416 [extracellular] → CoA [cytosol] + eicosenoylcarnitine(11) [cytosol]
   Genes: CPT1A

28. (reversible) (No1)
   CoA [cytosol] + eicosenoylcarnitine(11) [cytosol] + 0.00574384 prot_P50416 [extracellular] → 9-eicosenoyl-CoA [cytosol] + L-carnitine [cytosol]
   Genes: CPT1A

29. (No1)
   (8Z,11Z)-eicosadienoyl-CoA [cytosol] + L-carnitine [cytosol] + 0.00574384 prot_P50416 [extracellular] → (8Z,11Z)-eicosadienoylcarnitine [cytosol] + CoA [cytosol]
   Genes: CPT1A

30. (reversible) (No1)
   (8Z,11Z)-eicosadienoylcarnitine [cytosol] + CoA [cytosol] + 0.00574384 prot_P50416 [extracellular] → (8Z,11Z)-eicosadienoyl-CoA [cytosol] + L-carnitine [cytosol]
   Genes: CPT1A

31. (No1)
   (5Z,8Z,11Z)-eicosatrienoyl-CoA [cytosol] + L-carnitine [cytosol] + 0.00574384 prot_P50416 [extracellular] → (5Z,8Z,11Z)-eicosatrienoylcarnitine [cytosol] + CoA [cytosol]
   Genes: CPT1A

32. (reversible) (No1)
   (5Z,8Z,11Z)-eicosatrienoylcarnitine [cytosol] + CoA [cytosol] + 0.00574384 prot_P50416 [extracellular] → (5Z,8Z,11Z)-eicosatrienoyl-CoA [cytosol] + L-carnitine [cytosol]
   Genes: CPT1A

33. (No1)
   (13Z)-docosenoyl-CoA [cytosol] + L-carnitine [cytosol] + 0.00574384 prot_P50416 [extracellular] → CoA [cytosol] + docosenoylcarnitine [cytosol]
   Genes: CPT1A

34. (reversible) (No1)
   CoA [cytosol] + docosenoylcarnitine [cytosol] + 0.00574384 prot_P50416 [extracellular] → (13Z)-docosenoyl-CoA [cytosol] + L-carnitine [cytosol]
   Genes: CPT1A

35. (No1)
   (11Z)-docosenoyl-CoA [cytosol] + L-carnitine [cytosol] + 0.00574384 prot_P50416 [extracellular] → CoA [cytosol] + docosenoylcarnitine(11) [cytosol]
   Genes: CPT1A

36. (reversible) (No1)
   CoA [cytosol] + docosenoylcarnitine(11) [cytosol] + 0.00574384 prot_P50416 [extracellular] → (11Z)-docosenoyl-CoA [cytosol] + L-carnitine [cytosol]
   Genes: CPT1A

37. (No1)
   (6Z,9Z,12Z,15Z)-octadecatetraenoyl-CoA [cytosol] + L-carnitine [cytosol] + 0.00574384 prot_P50416 [extracellular] → (6Z,9Z,12Z,15Z)-octadecatetraenoylcarnitine [cytosol] + CoA [cytosol]
   Genes: CPT1A

38. (reversible) (No1)
   (6Z,9Z,12Z,15Z)-octadecatetraenoylcarnitine [cytosol] + CoA [cytosol] + 0.00574384 prot_P50416 [extracellular] → (6Z,9Z,12Z,15Z)-octadecatetraenoyl-CoA [cytosol] + L-carnitine [cytosol]
   Genes: CPT1A

39. (No1)
   (8Z,11Z,14Z,17Z)-eicosatetraenoyl-CoA [cytosol] + L-carnitine [cytosol] + 0.00574384 prot_P50416 [extracellular] → (8Z,11Z,14Z,17Z)-eicosatetraenoylcarnitine [cytosol] + CoA [cytosol]
   Genes: CPT1A

40. (reversible) (No1)
   (8Z,11Z,14Z,17Z)-eicosatetraenoylcarnitine [cytosol] + CoA [cytosol] + 0.00574384 prot_P50416 [extracellular] → (8Z,11Z,14Z,17Z)-eicosatetraenoyl-CoA [cytosol] + L-carnitine [cytosol]
   Genes: CPT1A

41. (No1)
   (5Z,8Z,11Z,14Z,17Z)-eicosapentaenoyl-CoA [cytosol] + L-carnitine [cytosol] + 0.00574384 prot_P50416 [extracellular] → (5Z,8Z,11Z,14Z,17Z)-eicosapentaenoylcarnitine [cytosol] + CoA [cytosol]
   Genes: CPT1A

42. (reversible) (No1)
   (5Z,8Z,11Z,14Z,17Z)-eicosapentaenoylcarnitine [cytosol] + CoA [cytosol] + 0.00574384 prot_P50416 [extracellular] → (5Z,8Z,11Z,14Z,17Z)-eicosapentaenoyl-CoA [cytosol] + L-carnitine [cytosol]
   Genes: CPT1A

43. (No1)
   (7Z,10Z,13Z,16Z,19Z)-docosapentaenoyl-CoA [cytosol] + L-carnitine [cytosol] + 0.00574384 prot_P50416 [extracellular] → (7Z,10Z,13Z,16Z,19Z)-docosapentaenoylcarnitine [cytosol] + CoA [cytosol]
   Genes: CPT1A

44. (reversible) (No1)
   (7Z,10Z,13Z,16Z,19Z)-docosapentaenoylcarnitine [cytosol] + CoA [cytosol] + 0.00574384 prot_P50416 [extracellular] → (7Z,10Z,13Z,16Z,19Z)-docosapentaenoyl-CoA [cytosol] + L-carnitine [cytosol]
   Genes: CPT1A

45. (No1)
   (4Z,7Z,10Z,13Z,16Z,19Z)-docosahexaenoyl-CoA [cytosol] + L-carnitine [cytosol] + 0.00574384 prot_P50416 [extracellular] → CoA [cytosol] + docosahexaenoylcarnitine [cytosol]
   Genes: CPT1A

46. (reversible) (No1)
   CoA [cytosol] + docosahexaenoylcarnitine [cytosol] + 0.00574384 prot_P50416 [extracellular] → (4Z,7Z,10Z,13Z,16Z,19Z)-docosahexaenoyl-CoA [cytosol] + L-carnitine [cytosol]
   Genes: CPT1A

47. (No1)
   (11Z,14Z,17Z)-eicosatrienoyl-CoA [cytosol] + L-carnitine [cytosol] + 0.00574384 prot_P50416 [extracellular] → (11Z,14Z,17Z)-eicosatrienoylcarnitine [cytosol] + CoA [cytosol]
   Genes: CPT1A

48. (reversible) (No1)
   (11Z,14Z,17Z)-eicosatrienoylcarnitine [cytosol] + CoA [cytosol] + 0.00574384 prot_P50416 [extracellular] → (11Z,14Z,17Z)-eicosatrienoyl-CoA [cytosol] + L-carnitine [cytosol]
   Genes: CPT1A

49. (No1)
   13,16,19-docosatrienoyl-CoA [cytosol] + L-carnitine [cytosol] + 0.00574384 prot_P50416 [extracellular] → 13,16,19-docosatrienoylcarnitine [cytosol] + CoA [cytosol]
   Genes: CPT1A

50. (reversible) (No1)
   13,16,19-docosatrienoylcarnitine [cytosol] + CoA [cytosol] + 0.00574384 prot_P50416 [extracellular] → 13,16,19-docosatrienoyl-CoA [cytosol] + L-carnitine [cytosol]
   Genes: CPT1A

51. (No1)
   10,13,16,19-docosatetraenoyl-CoA [cytosol] + L-carnitine [cytosol] + 0.00574384 prot_P50416 [extracellular] → 10,13,16,19-docosatetraenoylcarnitine [cytosol] + CoA [cytosol]
   Genes: CPT1A

52. (reversible) (No1)
   10,13,16,19-docosatetraenoylcarnitine [cytosol] + CoA [cytosol] + 0.00574384 prot_P50416 [extracellular] → 10,13,16,19-docosatetraenoyl-CoA [cytosol] + L-carnitine [cytosol]
   Genes: CPT1A

53. (No1)
   (7Z,10Z,13Z,16Z)-docosatetraenoyl-CoA [cytosol] + L-carnitine [cytosol] + 0.00574384 prot_P50416 [extracellular] → CoA [cytosol] + ocosatetraenoylcarnitine [cytosol]
   Genes: CPT1A

54. (reversible) (No1)
   CoA [cytosol] + ocosatetraenoylcarnitine [cytosol] + 0.00574384 prot_P50416 [extracellular] → (7Z,10Z,13Z,16Z)-docosatetraenoyl-CoA [cytosol] + L-carnitine [cytosol]
   Genes: CPT1A

55. (No1)
   (4Z,7Z,10Z,13Z,16Z)-docosapentaenoyl-CoA [cytosol] + L-carnitine [cytosol] + 0.00574384 prot_P50416 [extracellular] → (4Z,7Z,10Z,13Z,16Z)-docosapentaenoylcarnitine [cytosol] + CoA [cytosol]
   Genes: CPT1A

56. (reversible) (No1)
   (4Z,7Z,10Z,13Z,16Z)-docosapentaenoylcarnitine [cytosol] + CoA [cytosol] + 0.00574384 prot_P50416 [extracellular] → (4Z,7Z,10Z,13Z,16Z)-docosapentaenoyl-CoA [cytosol] + L-carnitine [cytosol]
   Genes: CPT1A

57. (No1)
   (11Z,14Z)-eicosadienoyl-CoA [cytosol] + L-carnitine [cytosol] + 0.00574384 prot_P50416 [extracellular] → CoA [cytosol] + eicosadienoylcarnitine [cytosol]
   Genes: CPT1A

58. (reversible) (No1)
   CoA [cytosol] + eicosadienoylcarnitine [cytosol] + 0.00574384 prot_P50416 [extracellular] → (11Z,14Z)-eicosadienoyl-CoA [cytosol] + L-carnitine [cytosol]
   Genes: CPT1A

59. (No1)
   (13Z,16Z)-docosadienoyl-CoA [cytosol] + L-carnitine [cytosol] + 0.00574384 prot_P50416 [extracellular] → (13Z,16Z)-docosadienoylcarnitine [cytosol] + CoA [cytosol]
   Genes: CPT1A

60. (reversible) (No1)
   (13Z,16Z)-docosadienoylcarnitine [cytosol] + CoA [cytosol] + 0.00574384 prot_P50416 [extracellular] → (13Z,16Z)-docosadienoyl-CoA [cytosol] + L-carnitine [cytosol]
   Genes: CPT1A

61. (No1)
   10,13,16-docosatrienoyl-CoA [cytosol] + L-carnitine [cytosol] + 0.00574384 prot_P50416 [extracellular] → 10,13,16-docosatrienoylcarnitine [cytosol] + CoA [cytosol]
   Genes: CPT1A

62. (reversible) (No1)
   10,13,16-docosatrienoylcarnitine [cytosol] + CoA [cytosol] + 0.00574384 prot_P50416 [extracellular] → 10,13,16-docosatrienoyl-CoA [cytosol] + L-carnitine [cytosol]
   Genes: CPT1A

63. (reversible) (No1)
   acetyl-CoA [cytosol] + L-carnitine [cytosol] + 0.00574384 prot_P50416 [extracellular] → CoA [cytosol] + O-acetylcarnitine [cytosol]
   Genes: CPT1A

64. (No1)
   CoA [cytosol] + O-acetylcarnitine [cytosol] + 0.00574384 prot_P50416 [extracellular] → acetyl-CoA [cytosol] + L-carnitine [cytosol]
   Genes: CPT1A

65. (reversible) (No1)
   L-carnitine [cytosol] + propanoyl-CoA [cytosol] + 0.00574384 prot_P50416 [extracellular] → CoA [cytosol] + O-propanoylcarnitine [cytosol]
   Genes: CPT1A

66. (No1)
   CoA [cytosol] + O-propanoylcarnitine [cytosol] + 0.00574384 prot_P50416 [extracellular] → L-carnitine [cytosol] + propanoyl-CoA [cytosol]
   Genes: CPT1A

67. (reversible) (No1)
   L-carnitine [cytosol] + malonyl-CoA [cytosol] + 0.00574384 prot_P50416 [extracellular] → CoA [cytosol] + malonyl-carnitin [cytosol]
   Genes: CPT1A

68. (No1)
   CoA [cytosol] + malonyl-carnitin [cytosol] + 0.00574384 prot_P50416 [extracellular] → L-carnitine [cytosol] + malonyl-CoA [cytosol]
   Genes: CPT1A

69. (reversible) (No1)
   lauroyl-CoA [cytosol] + L-carnitine [cytosol] + 0.00574384 prot_P50416 [extracellular] → CoA [cytosol] + dodecanoylcarnitine [cytosol]
   Genes: CPT1A

70. (No1)
   CoA [cytosol] + dodecanoylcarnitine [cytosol] + 0.00574384 prot_P50416 [extracellular] → lauroyl-CoA [cytosol] + L-carnitine [cytosol]
   Genes: CPT1A

71. (reversible) (No1)
   L-carnitine [cytosol] + tridecanoyl-CoA [cytosol] + 0.00574384 prot_P50416 [extracellular] → CoA [cytosol] + tridecanoylcarnitine [cytosol]
   Genes: CPT1A

72. (No1)
   CoA [cytosol] + tridecanoylcarnitine [cytosol] + 0.00574384 prot_P50416 [extracellular] → L-carnitine [cytosol] + tridecanoyl-CoA [cytosol]
   Genes: CPT1A

73. (reversible) (No1)
   L-carnitine [cytosol] + myristoyl-CoA [cytosol] + 0.00574384 prot_P50416 [extracellular] → CoA [cytosol] + tetradecanoylcarnitine [cytosol]
   Genes: CPT1A

74. (No1)
   CoA [cytosol] + tetradecanoylcarnitine [cytosol] + 0.00574384 prot_P50416 [extracellular] → L-carnitine [cytosol] + myristoyl-CoA [cytosol]
   Genes: CPT1A

75. (reversible) (No1)
   L-carnitine [cytosol] + pentadecanoyl-CoA [cytosol] + 0.00574384 prot_P50416 [extracellular] → CoA [cytosol] + pentadecanoylcarnitine [cytosol]
   Genes: CPT1A

76. (No1)
   CoA [cytosol] + pentadecanoylcarnitine [cytosol] + 0.00574384 prot_P50416 [extracellular] → L-carnitine [cytosol] + pentadecanoyl-CoA [cytosol]
   Genes: CPT1A

77. (reversible) (No1)
   L-carnitine [cytosol] + palmitoyl-CoA [cytosol] + 0.00574384 prot_P50416 [extracellular] → CoA [cytosol] + L-palmitoylcarnitine [cytosol]
   Genes: CPT1A

78. (No1)
   CoA [cytosol] + L-palmitoylcarnitine [cytosol] + 0.00574384 prot_P50416 [extracellular] → L-carnitine [cytosol] + palmitoyl-CoA [cytosol]
   Genes: CPT1A

79. (reversible) (No1)
   L-carnitine [cytosol] + palmitoleoyl-CoA [cytosol] + 0.00574384 prot_P50416 [extracellular] → CoA [cytosol] + palmitoleoyl-carnitine [cytosol]
   Genes: CPT1A

80. (No1)
   CoA [cytosol] + palmitoleoyl-carnitine [cytosol] + 0.00574384 prot_P50416 [extracellular] → L-carnitine [cytosol] + palmitoleoyl-CoA [cytosol]
   Genes: CPT1A

81. (reversible) (No1)
   heptadecanoyl-CoA [cytosol] + L-carnitine [cytosol] + 0.00574384 prot_P50416 [extracellular] → CoA [cytosol] + heptadecanoylcarnitine [cytosol]
   Genes: CPT1A

82. (No1)
   CoA [cytosol] + heptadecanoylcarnitine [cytosol] + 0.00574384 prot_P50416 [extracellular] → heptadecanoyl-CoA [cytosol] + L-carnitine [cytosol]
   Genes: CPT1A

83. (reversible) (No1)
   L-carnitine [cytosol] + stearoyl-CoA [cytosol] + 0.00574384 prot_P50416 [extracellular] → CoA [cytosol] + stearoylcarnitine [cytosol]
   Genes: CPT1A

84. (No1)
   CoA [cytosol] + stearoylcarnitine [cytosol] + 0.00574384 prot_P50416 [extracellular] → L-carnitine [cytosol] + stearoyl-CoA [cytosol]
   Genes: CPT1A

85. (reversible) (No1)
   cis-vaccenoyl-CoA [cytosol] + L-carnitine [cytosol] + 0.00574384 prot_P50416 [extracellular] → CoA [cytosol] + octadecenoylcarnitine(7) [cytosol]
   Genes: CPT1A

86. (No1)
   CoA [cytosol] + octadecenoylcarnitine(7) [cytosol] + 0.00574384 prot_P50416 [extracellular] → cis-vaccenoyl-CoA [cytosol] + L-carnitine [cytosol]
   Genes: CPT1A

87. (reversible) (No1)
   L-carnitine [cytosol] + oleoyl-CoA [cytosol] + 0.00574384 prot_P50416 [extracellular] → CoA [cytosol] + L-oleoylcarnitine [cytosol]
   Genes: CPT1A

88. (No1)
   CoA [cytosol] + L-oleoylcarnitine [cytosol] + 0.00574384 prot_P50416 [extracellular] → L-carnitine [cytosol] + oleoyl-CoA [cytosol]
   Genes: CPT1A

89. (reversible) (No1)
   L-carnitine [cytosol] + nonadecanoyl-CoA [cytosol] + 0.00574384 prot_P50416 [extracellular] → CoA [cytosol] + nonadecanoylcarnitine [cytosol]
   Genes: CPT1A

90. (No1)
   CoA [cytosol] + nonadecanoylcarnitine [cytosol] + 0.00574384 prot_P50416 [extracellular] → L-carnitine [cytosol] + nonadecanoyl-CoA [cytosol]
   Genes: CPT1A

91. (reversible) (No1)
   eicosanoyl-CoA [cytosol] + L-carnitine [cytosol] + 0.00574384 prot_P50416 [extracellular] → CoA [cytosol] + eicosanoylcarnitine [cytosol]
   Genes: CPT1A

92. (No1)
   CoA [cytosol] + eicosanoylcarnitine [cytosol] + 0.00574384 prot_P50416 [extracellular] → eicosanoyl-CoA [cytosol] + L-carnitine [cytosol]
   Genes: CPT1A

93. (reversible) (No1)
   heneicosanoyl-CoA [cytosol] + L-carnitine [cytosol] + 0.00574384 prot_P50416 [extracellular] → CoA [cytosol] + heneicosanoylcarnitine [cytosol]
   Genes: CPT1A

94. (No1)
   CoA [cytosol] + heneicosanoylcarnitine [cytosol] + 0.00574384 prot_P50416 [extracellular] → heneicosanoyl-CoA [cytosol] + L-carnitine [cytosol]
   Genes: CPT1A

95. (reversible) (No1)
   docosanoyl-CoA [cytosol] + L-carnitine [cytosol] + 0.00574384 prot_P50416 [extracellular] → CoA [cytosol] + docosanoylcarnitine [cytosol]
   Genes: CPT1A

96. (No1)
   CoA [cytosol] + docosanoylcarnitine [cytosol] + 0.00574384 prot_P50416 [extracellular] → docosanoyl-CoA [cytosol] + L-carnitine [cytosol]
   Genes: CPT1A

97. (reversible) (No1)
   L-carnitine [cytosol] + linolenoyl-CoA [cytosol] + 0.00574384 prot_P50416 [extracellular] → CoA [cytosol] + octadecatrienoylcarnitine [cytosol]
   Genes: CPT1A

98. (No1)
   CoA [cytosol] + octadecatrienoylcarnitine [cytosol] + 0.00574384 prot_P50416 [extracellular] → L-carnitine [cytosol] + linolenoyl-CoA [cytosol]
   Genes: CPT1A

99. (reversible) (No1)
   L-carnitine [cytosol] + linoleoyl-CoA [cytosol] + 0.00574384 prot_P50416 [extracellular] → CoA [cytosol] + linoleic-carnitine [cytosol]
   Genes: CPT1A

100. (No1)
   CoA [cytosol] + linoleic-carnitine [cytosol] + 0.00574384 prot_P50416 [extracellular] → L-carnitine [cytosol] + linoleoyl-CoA [cytosol]
   Genes: CPT1A

101. (reversible) (No1)
   gamma-linolenoyl-CoA [cytosol] + L-carnitine [cytosol] + 0.00574384 prot_P50416 [extracellular] → CoA [cytosol] + gamma-linolenoylcarnitine [cytosol]
   Genes: CPT1A

102. (No1)
   CoA [cytosol] + gamma-linolenoylcarnitine [cytosol] + 0.00574384 prot_P50416 [extracellular] → gamma-linolenoyl-CoA [cytosol] + L-carnitine [cytosol]
   Genes: CPT1A

103. (reversible) (No1)
   dihomo-gamma-linolenoyl-CoA [cytosol] + L-carnitine [cytosol] + 0.00574384 prot_P50416 [extracellular] → CoA [cytosol] + eicosatrienoylcarnitine [cytosol]
   Genes: CPT1A

104. (No1)
   CoA [cytosol] + eicosatrienoylcarnitine [cytosol] + 0.00574384 prot_P50416 [extracellular] → dihomo-gamma-linolenoyl-CoA [cytosol] + L-carnitine [cytosol]
   Genes: CPT1A

105. (reversible) (No1)
   arachidonyl-CoA [cytosol] + L-carnitine [cytosol] + 0.00574384 prot_P50416 [extracellular] → arachidonyl-carnitine [cytosol] + CoA [cytosol]
   Genes: CPT1A

106. (No1)
   arachidonyl-carnitine [cytosol] + CoA [cytosol] + 0.00574384 prot_P50416 [extracellular] → arachidonyl-CoA [cytosol] + L-carnitine [cytosol]
   Genes: CPT1A